5-aminoimidazole ribonucleotide biosynthesis II in an organism or community that the file does not name
Subsystem of L_lactis_310 (DriesClose/Validation-PaRMMoSaHN), a genome-scale metabolic model of an organism or community that the file does not name. It holds 4 reactions and 5 genes.

1. 5-phosphoribosylamine:diphosphate phospho-alpha-D-ribosyltransferase (glutamate-amidating), EC 2.4.2.14
   H2O + L-Glutamine + PRPP -> PPi + H+ + L-Glutamate + 5-Phosphoribosylamine  (cytosol)
   Genes: MAHDIM_08305

2. 5-Phospho-D-ribosylamine:glycine ligase (ADP-forming), EC 6.3.4.13, 6.3.1.3
   ATP + Glycine + 5-Phosphoribosylamine -> Phosphate + H+ + ADP + GAR  (cytosol)
   Genes: MAHDIM_08230

3. 5'-Phosphoribosylformylglycinamide:L-glutamine amido-ligase (ADP-forming), EC 6.3.5.3
   H2O + ATP + L-Glutamine + N-Formyl-GAR -> Phosphate + H+ + ADP + L-Glutamate + 5'-Phosphoribosylformylglycinamidine  (cytosol)
   Genes: MAHDIM_08315 and MAHDIM_08320

4. 2-(Formamido)-N1-(5-phosphoribosyl)acetamidine cyclo-ligase (ADP-forming), EC 6.3.3.1
   ATP + 5'-Phosphoribosylformylglycinamidine -> Phosphate + H+ + ADP + AIR  (cytosol)
   Genes: MAHDIM_08280

Genes: MAHDIM_08305, MAHDIM_08230, MAHDIM_08280, MAHDIM_08315, MAHDIM_08320